Ubiquinone and other terpenoid-quinone biosynthesis - Bradyrhizobium sp. 62B
KEGG pathway bray00130
Organism: Bradyrhizobium sp. 62B (Prokaryotes > Bacteria > Alphaproteobacteria > Bradyrhizobium)
Genes are placed on KEGG's reference pathway by orthology. The organism may not use every step.
Only part of this genome's gene assignments is listed here.
Class: Metabolism > Metabolism of cofactors and vitamins

Reactions:
- 4-Hydroxybenzoate + all-trans-Polyprenyl diphosphate => 4-Hydroxy-3-polyprenylbenzoate. all-trans-Polyprenyl diphosphate + 4-Hydroxybenzoate <=> 4-Hydroxy-3-polyprenylbenzoate + Diphosphate (R05000, EC 2.5.1.39). Catalysed by 4-hydroxybenzoate polyprenyltransferase: ubiA (ML401_04535).
- 2-Methoxy-6-all-trans-polyprenyl-1,4-benzoquinol => 5-Methoxy-2-methyl-3-(all-trans-polyprenyl)benzene-1,4-diol. S-Adenosyl-L-methionine + 2-Methoxy-6-all-trans-polyprenyl-1,4-benzoquinol <=> S-Adenosyl-L-homocysteine + 5-Methoxy-2-methyl-3-(all-trans-polyprenyl)benzene-1,4-diol (R09737, EC 2.1.1.201). Catalysed by demethylmenaquinone methyltransferase / 2-methoxy-6-polyprenyl-1,4-benzoquinol methylase: ubiE (ML401_34185).
- Demethylmenaquinol => Menaquinol. Demethylmenaquinol + S-Adenosyl-L-methionine <=> Menaquinol + S-Adenosyl-L-homocysteine (R09736, EC 2.1.1.163). Catalysed by demethylmenaquinone methyltransferase / 2-methoxy-6-polyprenyl-1,4-benzoquinol methylase: ubiE.
- 2-Polyprenyl-6-hydroxyphenol => 2-Polyprenyl-6-methoxyphenol. 2-Polyprenyl-6-hydroxyphenol + S-Adenosyl-L-methionine <=> 2-Polyprenyl-6-methoxyphenol + S-Adenosyl-L-homocysteine (R08769, EC 2.1.1.222). Catalysed by 2-polyprenyl-6-hydroxyphenyl methylase / 3-demethylubiquinone-9 3-methyltransferase: ubiG (ML401_01950).
- 3-Demethylubiquinol => Ubiquinol. S-Adenosyl-L-methionine + 3-Demethylubiquinol <=> S-Adenosyl-L-homocysteine + Ubiquinol (R12657, EC 2.1.1.64). Catalysed by 2-polyprenyl-6-hydroxyphenyl methylase / 3-demethylubiquinone-9 3-methyltransferase: ubiG.
- 2-Polyprenyl-6-methoxy-1,4-benzoquinone + S-Adenosyl-L-methionine <=> 2-Polyprenyl-3-methyl-6-methoxy-1,4-benzoquinone + S-Adenosyl-L-homocysteine (R08774). Catalysed by demethylmenaquinone methyltransferase / 2-methoxy-6-polyprenyl-1,4-benzoquinol methylase: ubiE.
